One subsystem of AGORA2 Klebsiella pneumoniae UHKPC57, a genome-scale metabolic model of Klebsiella pneumoniae UHKPC57, version 2.01: 38 reactions and 90 genes.
Reactions are grouped by the subsystem they have in other AGORA2 strains.

reaction | equation | compartment | EC | gene rule | PMID
S-(2-Hydroxyacyl)glutathione hydrolase | H2O + S-(2-Hydroxyacyl)glutathione <=> 2-Hydroxy carboxylate + Reduced glutathione | cytoplasm | - | WP_004181265.1 | -
Lactoylglutathione Lyase | Reduced glutathione + methylglyoxal => (R)-S-lactoylglutathionate(1-) | cytoplasm | 4.4.1.5 | HK60_RS06265 or WP_002907764.1 | -
Hydroxyacylglutathione Hydrolase | H2O + (R)-S-lactoylglutathionate(1-) => Reduced glutathione + H+ + D-lactate | cytoplasm | 3.1.2.6 | WP_004145833.1 or HK60_RS04660 or WP_004181265.1 | -
D-Lactate dehydrogenase irreversible | 2 Ferricytochrome c + D-lactate => 2 Ferrocytochrome C + 2 H+ + Pyruvate | cytoplasm | 1.1.2.4, 1.1.2.5 | HK60_RS15360 or HK60_RS11080 or WP_020324177.1 or HK60_RS22545 or WP_002912827.1 | -
2-aceto-2-hydroxybutanoate synthase | 2-Oxobutanoate + H+ + Pyruvate => (S)-2-Aceto-2-hydroxybutanoate + CO2 | cytoplasm | 2.2.1.6 | WP_004175750.1 or WP_004181586.1 or WP_004181065.1 | -
acetylenedicarboxylate carboxy-lyase (pyruvate-forming) | Acetylenedicarboxylate + H2O + H+ <=> CO2 + Pyruvate | cytoplasm | - | WP_004143954.1 | -
4-hydroxy-2-oxohexanoate pyruvate-lyase (propanal-forming) | Propanal + Pyruvate <=> 4-Hydroxy-2-oxohexanoate | cytoplasm | - | WP_004180340.1 or HK60_RS23735 | -
D-Lactate Dehydrogenase | D-lactate + NAD+ <=> H+ + NADH + Pyruvate | cytoplasm | 1.1.1.28 | WP_020324177.1 or HK60_RS22545 or WP_002912827.1 or HK60_RS15360 or HK60_RS11080 or HK60_RS11080 or HK60_RS15360 or WP_002912827.1 or HK60_RS22545 or WP_020324177.1 | -
pyruvate formate lyase | CoA + Pyruvate => Acetyl-CoA + Formate | cytoplasm | 2.3.1.54 | HK60_RS05765 or HK60_RS11765 or HK60_RS13810 or HK60_RS08640 or HK60_RS22435 or HK60_RS11770 or HK60_RS08645 or HK60_RS05770 | -
acetaldehyde dehydrogenase (acetylating) | Acetaldehyde + CoA + NAD+ <=> Acetyl-CoA + H+ + NADH | cytoplasm | 1.2.1.10 | WP_004180342.1 or HK60_RS25495 or HK60_RS14540 | -
Acetyl-CoA:carbon-dioxide ligase (ADP-forming) | Acetyl-CoA + Carboxybiotin-carboxyl-carrier protein => Holocarboxylase (biotin covalent bound to Lys residue of apoC) + Malonyl-CoA | cytoplasm | 6.4.1.2 | HK60_RS02235 and HK60_RS01045 | -
Pyruvate-flavodoxin oxidoreductase (EC 1.2.7.-) | Acetyl-CoA + CO2 + Reduced ferredoxin <=> CoA + Oxidized ferredoxin + H+ + Pyruvate | cytoplasm | 1.2.7.1 | HK60_RS15345 | -
pyruvate oxidase | H2O + Pyruvate + Ubiquinone-8 => Acetate + CO2 + Ubiquinol-8 | cytoplasm | 1.2.2.2 | HK60_RS20055 | -
acetate kinase | Acetate + ATP <=> Acetyl phosphate + ADP | cytoplasm | 2.7.2.1 | HK60_RS22430 or HK60_RS02335 or WP_002913195.1 or WP_004175486.1 or HK60_RS22430 or WP_004181173.1 | -
acylphosphatase (2) | Acetyl phosphate + H2O => Acetate + H+ + phosphate | cytoplasm | 3.6.1.7 | HK60_RS05845 | -
phosphotransacetylase | Acetyl-CoA + phosphate <=> Acetyl phosphate + CoA | cytoplasm | 2.3.1.8 | HK60_RS02330 or WP_004185055.1 or WP_002913196.1 | -
pyruvate decarboxylase | H+ + Pyruvate => Acetaldehyde + CO2 | cytoplasm | 4.1.1.1 | HK60_RS10220 or HK60_RS10220 | -
pyruvate oxidase | H+ + O2 + phosphate + Pyruvate => Acetyl phosphate + CO2 + Hydrogen peroxide | cytoplasm | 1.2.3.3 | WP_004176700.1 | -
Formate-hydrogen lyase | Formate + H+ => CO2 + Hydrogen | cytoplasm | 1.2.1.2, 1.12.1.2 | - | -
D-lactate dehydrogenase | D-lactate + Ubiquinone-8 => Pyruvate + Ubiquinol-8 | cytoplasm | 1.1.2.4 | WP_002912827.1 or HK60_RS22545 or WP_020324177.1 or HK60_RS11080 or HK60_RS15360 | -
L-Citramalyl-CoA hydro-lyase | (3S)-citramalyl-CoA(5-) <=> H2O + itaconyl-CoA(5-) | cytoplasm | - | HK60_RS09885 | -
aldehyde dehydrogenase (aminoacetaldehyde, nad[c]) | Aminoacetaldehyde + H2O + NAD+ <=> Glycine + 2 H+ + NADH | cytoplasm | 1.2.1.3 | WP_004174747.1 or WP_020324658.1 or WP_004152003.1 or WP_004143947.1 or WP_002901243.1 or WP_004178887.1 or HK60_RS05675 or HK60_RS08710 | -
acetoin dehydrogenase | (R)-Acetoin + NAD+ => Diacetyl + H+ + NADH | cytoplasm | 1.1.1.5 | HK60_RS07200 | -
(R)-Acetoin racemase | (R)-Acetoin <=> (S)-Acetoin | cytoplasm | - | HK60_RS24970 or WP_002920259.1 or HK60_RS00525 | -
2-Oxogluterate synthase | CO2 + NADH + Succinyl-CoA => 2-Oxoglutarate + CoA + NAD+ | cytoplasm | 1.2.4.2, 1.8.1.4, 2.3.1.61 | HK60_RS01170 or HK60_RS01165 | -
alcohol dehydrogenase (glycerol) | D-Glyceraldehyde + H+ + NADH <=> Glycerol + NAD+ | cytoplasm | 1.1.1.1 | WP_004179846.1 or WP_004179774.1 or WP_004178400.1 or HK60_RS00315 or WP_020324671.1 or WP_004151585.1 or HK60_RS0127680 or HK60_RS13260 or HK60_RS17635 or HK60_RS23940 or HK60_RS25495 or HK60_RS02860 or HK60_RS24730 or WP_014906811.1 | -
alcohol dehydrogenase Propanal | H+ + NADH + Propanal <=> NAD+ + 1-Propanol | cytoplasm | - | WP_004150927.1 or HK60_RS02045 | -
Dihydroxyacetone phosphotransferase | glycerone + Phosphoenolpyruvate => Dihydroxyacetone phosphate + Pyruvate | cytoplasm | 2.7.1.121 | HK60_RS02005 or HK60_RS02005 or HK60_RS02005 or HK60_RS02010 or HK60_RS02005 or HK60_RS02015 | -
Methylglyoxal Synthase | Dihydroxyacetone phosphate => methylglyoxal + phosphate | cytoplasm | 4.2.3.3 | WP_002898432.1 or HK60_RS05875 | -
2-Hydroxyethylenedicarboxylate hydro-lyase | enol-Oxaloacetate <=> Acetylenedicarboxylate + H2O | cytoplasm | - | WP_004143954.1 | -
Lactaldehyde Dehydrogenase | H2O + (S)-lactaldehyde + NAD+ => 2 H+ + L-lactate + NADH | cytoplasm | 1.2.1.22 | HK60_RS02565 or HK60_RS15575 | -
S lactate acetaldehyde lyase formate forming | L-lactate => Acetaldehyde + Formate | cytoplasm | - | HK60_RS19665 | -
L-Lactate dehydrogenase, irreversible | 2 Ferricytochrome c + L-lactate => 2 Ferrocytochrome C + 2 H+ + Pyruvate | cytoplasm | - | HK60_RS0126390 or HK60_RS24330 or WP_002904491.1 or HK60_RS17655 | -
L-Lactate dehydrogenase (ubiquinone) | L-lactate + Ubiquinone-8 => Pyruvate + Ubiquinol-8 | cytoplasm | 1.1.2.3 | HK60_RS0126390 or HK60_RS24330 or WP_002904491.1 or HK60_RS17655 | -
L-Lactate dehydrogenase (menaquinone) | L-lactate + Menaquinone 8 => Menaquinol 8 + Pyruvate | cytoplasm | 1.1.2.3 | HK60_RS24330 or HK60_RS0126390 or WP_002904491.1 or HK60_RS17655 | -
Lactaldehyde reductase (glycolaldehyde) | glycolaldehyde + H+ + NADH <=> 1,2-Ethanediol + NAD+ | cytoplasm | - | WP_004181128.1 or HK60_RS01690 or WP_002882871.1 | -
Malic Enzyme (NADP) | L-malate + NADP+ => CO2 + NADPH + Pyruvate | cytoplasm | 1.1.1.40 | HK60_RS14500 | -
phosphoenolpyruvate carboxylase | CO2 + H2O + Phosphoenolpyruvate => H+ + Oxaloacetate + phosphate | cytoplasm | 4.1.1.31 | WP_004181636.1 or HK60_RS18465 | -

Genes: WP_004181265.1, HK60_RS09885, WP_004174747.1, WP_020324658.1, WP_004152003.1, WP_004143947.1, WP_002901243.1, WP_004178887.1, HK60_RS05675, HK60_RS08710, WP_004180342.1, HK60_RS25495, HK60_RS14540, HK60_RS02235, HK60_RS01045, WP_004175750.1, WP_004181586.1, WP_004181065.1, HK60_RS22430, HK60_RS02335, WP_002913195.1, WP_004175486.1, WP_004181173.1, HK60_RS07200, WP_004143954.1, HK60_RS24970, WP_002920259.1, HK60_RS00525, HK60_RS05845, HK60_RS01170, HK60_RS01165, WP_004179846.1, WP_004179774.1, WP_004178400.1, HK60_RS00315, WP_020324671.1, WP_004151585.1, HK60_RS0127680, HK60_RS13260, HK60_RS17635, HK60_RS23940, HK60_RS02860, HK60_RS24730, WP_014906811.1, WP_004150927.1, HK60_RS02045, HK60_RS02005, HK60_RS02010, HK60_RS02015, HK60_RS15360, HK60_RS11080, WP_020324177.1, HK60_RS22545, WP_002912827.1, WP_004145833.1, HK60_RS04660, WP_004180340.1, HK60_RS23735, HK60_RS19665, HK60_RS02565, HK60_RS15575, WP_004181128.1, HK60_RS01690, WP_002882871.1, HK60_RS06265, WP_002907764.1, HK60_RS0126390, HK60_RS24330, WP_002904491.1, HK60_RS17655, HK60_RS14500, WP_002898432.1, HK60_RS05875, HK60_RS05765, HK60_RS11765, HK60_RS13810, HK60_RS08640, HK60_RS22435, HK60_RS11770, HK60_RS08645, HK60_RS05770, HK60_RS15345, HK60_RS20055, WP_004181636.1, HK60_RS18465, HK60_RS02330, WP_004185055.1, WP_002913196.1, HK60_RS10220, WP_004176700.1

Subsystem: Pyruvate metabolism